AGORA2 Streptococcus mutans A9: genome-scale metabolic model of Streptococcus mutans A9 (version 2.01)
AGORA2 reconstructs the metabolism of human-associated microbes: drafts from KBase/ModelSEED refined with the DEMETER pipeline (Heinken et al. 2023, PMID 36658342).

The model has 1294 reactions, 1244 metabolites and 760 genes. Metabolites by compartment: cytosol 1091, extracellular space 153.

Subsystems (reactions, genes):
- Exchange/demand reaction: 163, 122
- Transport, extracellular: 145, 85
- Glycerophospholipid metabolism: 124, 36
- Fatty acid synthesis: 97, 5
- Cell wall biosynthesis: 61, 33
- Nucleotide interconversion: 48, 42
- Glycolysis/gluconeogenesis: 32, 52
- Methionine and cysteine metabolism: 24, 26
- Valine, leucine, and isoleucine metabolism: 23, 21
- Pyrimidine synthesis: 23, 27
- Folate metabolism: 22, 17
- Ubiquinone and other terpenoid-quinone biosynthesis: 21, 0
- Xenobiotics metabolism: 20, 14
- Arginine and proline metabolism: 18, 21
- Peptide metabolism: 18, 3
- Starch and sucrose metabolism: 17, 12
- Pyruvate metabolism: 16, 26
- Purine catabolism: 15, 17
- Histidine metabolism: 15, 24
- Aminosugar metabolism: 14, 21
- Pyrimidine catabolism: 14, 14
- Pentose phosphate pathway: 14, 20
- Fructose and mannose metabolism: 13, 21
- NAD metabolism: 13, 14
- Tryptophan metabolism: 12, 11
- Glycine, serine, alanine, and threonine metabolism: 12, 19
- Terpenoid backbone biosynthesis: 12, 3
- Phenylalanine metabolism: 12, 19
- CoA synthesis: 11, 11
- Plant polysaccharide degradation: 11, 6
- Vitamin B12 metabolism: 11, 2
- Purine synthesis: 11, 17
- Galactose metabolism: 10, 14
- Lysine metabolism: 10, 8
- Citric acid cycle: 10, 10
- Flavonoid, isoflavonoid, and polyphenol metabolism: 10, 9
- Pentose and glucuronate interconversions: 9, 14
- Reactions with no subsystem: 9, 13
- Fatty acid oxidation: 8, 4
- Alanine and aspartate metabolism: 8, 13
- Urea cycle: 7, 8
- Sulfur metabolism: 7, 10
- Heme synthesis: 7, 2
- Inositol phosphate metabolism: 7, 7
- Propanoate metabolism: 6, 11
- Vitamin B2 metabolism: 6, 10
- Glutamate metabolism: 6, 11
- Miscellaneous: 6, 10
- Tyrosine metabolism: 5, 13
- Glutathione metabolism: 5, 8
- Squalene and cholesterol synthesis: 5, 12
- Thiamine metabolism: 5, 8
- Vitamin B6 metabolism: 4, 5
- Butanoate metabolism: 4, 8
- Nucleotide salvage pathway: 4, 7
- Drug metabolism: 4, 4
- Nucleotide sugar metabolism: 4, 8
- Tetrahydrobiopterin metabolism: 4, 4
- Cholesterol metabolism: 4, 3
- O-glycan degradation: 4, 1
- Unassigned: 4, 5
- Ascorbate and aldarate metabolism: 3, 4
- Beta-alanine metabolism: 3, 5
- Lipopolysaccharide biosynthesis: 3, 5
- Benzoate degradation: 2, 3
- Aminobenzoate degradation: 2, 2
- Biotin metabolism: 2, 5
- N-glycan degradation: 2, 1
- Atrazine degradation: 2, 2
- C5-branched dibasic acid metabolism: 2, 3
- Methane metabolism: 2, 1
- Glyoxylate and dicarboxylate metabolism: 2, 3
- Bile acid metabolism: 2, 3
- tRNA Charging: 2, 1
- Histone phosphorylation: 2, 6
- Vitamin A metabolism: 2, 3
- ROS detoxification: 2, 3
- Taurine and hypotaurine metabolism: 2, 2
- Steroid metabolism: 1, 1
- Toluene degradation: 1, 1
- Biosynthesis of siderophore group nonribosomal peptides: 1, 1
- Primary amine metabolism: 1, 2
- Cyanoamino acid metabolism: 1, 2
- Oxidative phosphorylation: 1, 2
- Lipoate metabolism: 1, 1
- Isoquinoline alkaloid biosynthesis: 1, 1
- Carbon fixation in photosynthetic organisms: 1, 1
- Selenoamino acid metabolism: 1, 1
- Others: 1, 3
- CoA catabolism: 1, 1
- Bile acid synthesis: 1, 2